lipid A-core biosynthesis (E. coli K-12) in an organism or community that the file does not name
Subsystem of output_orthofinder_from_CFT073 (PaulineGHG/aucomana), a genome-scale metabolic model of an organism or community that the file does not name. It holds 4 reactions and 4 genes.

1. Lipopolysaccharide heptosyltransferase-1 (RXN0-5118)
   α-D-Kdo-(2→4)-α-D-Kdo-(2→6)-lipid A (E. coli) + ADP-L-glycero-β-D-manno-heptose -> heptosyl-Kdo2-lipid A + ADP + H+  (cytosol)
   Genes: EC042_3931

2. ADP-heptose--LPS heptosyltransferase II (RXN0-5061)
   heptosyl-Kdo2-lipid A + ADP-L-glycero-β-D-manno-heptose -> H+ + (heptosyl)2-Kdo2-lipid A + ADP  (cytosol)
   Genes: EC042_3930

3. Lipopolysaccharide 1,3-galactosyltransferase (RXN0-5125)
   UDP-α-D-glucose + galactosyl-(1→6)-glucosyl-(1→3)-(heptosyl)3-Kdo2-lipid A-bisphosphate -> galactosyl-(glucosyl)2-(heptosyl)3-Kdo2-lipid A-bisphosphate + UDP + H+  (cytosol)
   Genes: EC042_3936

4. Lipopolysaccharide 1,2-glucosyltransferase (RXN0-5126)
   UDP-α-D-glucose + galactosyl-(glucosyl)2-(heptosyl)3-Kdo2-lipid A-bisphosphate -> galactosyl-(glucosyl)3-(heptosyl)3-Kdo2-lipid A-bisphosphate + UDP + H+  (cytosol)
   Genes: EC042_3934